Phenylalanine metabolism in Clostridiales bacterium mt11
Subsystem of AGORA2 Clostridiales bacterium mt11, a genome-scale metabolic model of Clostridiales bacterium mt11, version 2.01. It holds 9 reactions and 10 genes.

1. 3-deoxy-D-arabino-heptulosonate 7-phosphate synthetase, EC 4.1.2.15
   D-Erythrose 4-phosphate + H2O + Phosphoenolpyruvate -> 2-Dehydro-3-deoxy-D-arabino-heptonate 7-phosphate + phosphate  (cytosol)
   Genes: BN2005_RS07875

2. 3-dehydroquinate synthase, EC 4.2.3.4
   2-Dehydro-3-deoxy-D-arabino-heptonate 7-phosphate -> 3-Dehydroquinate + phosphate  (cytosol)
   Genes: BN2005_RS05695

3. 3-dehydroquinate dehydratase, irreversible, EC 4.2.1.10
   3-Dehydroquinate -> 3-Dehydroshikimate + H2O  (cytosol)
   Genes: BN2005_RS06755

4. shikimate dehydrogenase, EC 1.1.1.25
   3-Dehydroshikimate + H+ + NADPH <-> NADP+ + Shikimate  (cytosol)
   Genes: BN2005_RS06655

5. shikimate kinase, EC 2.7.1.71
   ATP + Shikimate -> ADP + H+ + Shikimate 5-phosphate  (cytosol)
   Genes: BN2005_RS06750

6. 3-phosphoshikimate 1-carboxyvinyltransferase, EC 2.5.1.19
   Phosphoenolpyruvate + Shikimate 5-phosphate <-> 5-O-(1-Carboxyvinyl)-3-phosphoshikimate + phosphate  (cytosol)
   Genes: BN2005_RS05700

7. chorismate synthase, EC 4.2.3.5
   5-O-(1-Carboxyvinyl)-3-phosphoshikimate -> chorismate + phosphate  (cytosol)
   Genes: BN2005_RS05690

8. chorismate mutase, EC 5.4.99.5
   chorismate -> Prephenate  (cytosol)
   Genes: BN2005_RS07040

9. Phenylalanine Transaminase, EC 2.6.1.1, 2.6.1.42, 2.6.1.5, 2.6.1.57, 2.6.1.58, 2.6.1.9
   2-Oxoglutarate + L-phenylalanine <-> L-glutamate + keto-phenylpyruvate  (cytosol)
   Genes: BN2005_RS02405 or BN2005_RS07185

Genes: BN2005_RS07040, BN2005_RS05690, BN2005_RS07875, BN2005_RS05695, BN2005_RS06755, BN2005_RS02405, BN2005_RS07185, BN2005_RS05700, BN2005_RS06655, BN2005_RS06750